# Cardiolipin Biosynthesis CL(22:6(4Z,7Z,10Z,13Z,16Z,19Z)/18:0/22:5(7Z,10Z,13Z,16Z,19Z)/22:5(7Z,10Z,13Z,16Z,19Z)) (SMP0319765)

Organism: Mus musculus
Category: Metabolite Pathway / Metabolic

## Description
Cardiolipin (CL) is an important component of the inner mitochondrial membrane where it constitutes about 20% of the total lipid composition. It is essential for the optimal function of numerous enzymes that are involved in mitochondrial energy metabolism (Wikipedia). Cardiolipin biosynthesis occurs mainly in the mitochondria, but there also exists an alternative synthesis route for CDP-diacylglycerol that takes place in the endoplasmic reticulum. This second route may supplement this pathway. All membrane-localized enzymes are coloured dark green in the image. First, dihydroxyacetone phosphate (or glycerone phosphate) from glycolysis is used by the cytosolic enzyme glycerol-3-phosphate dehydrogenase [NAD(+)] to synthesize sn-glycerol 3-phosphate. Second, the mitochondrial outer membrane enzyme glycerol-3-phosphate acyltransferase esterifies an acyl-group to the sn-1 position of sn-glycerol 3-phosphate to form 1-acyl-sn-glycerol 3-phosphate (lysophosphatidic acid or LPA). Third, the enzyme 1-acyl-sn-glycerol-3-phosphate acyltransferase converts LPA into phosphatidic acid (PA or 1,2-diacyl-sn-glycerol 3-phosphate) by esterifying an acyl-group to the sn-2 position of the glycerol backbone. PA is then transferred to the inner mitochondrial membrane to continue cardiolipin synthesis. Fourth, magnesium-dependent phosphatidate cytidylyltransferase catalyzes the conversion of PA into CDP-diacylglycerol. Fifth, CDP-diacylglycerol--glycerol-3-phosphate 3-phosphatidyltransferase synthesizes phosphatidylglycerophosphate (PGP). Sixth, phosphatidylglycerophosphatase and protein-tyrosine phosphatase dephosphorylates PGP to form phosphatidylglycerol (PG). Last, cardiolipin synthase catalyzes the synthesis of cardiolipin by transferring a phosphatidyl group from a second CDP-diacylglycerol to PG. It requires a divalent metal cation cofactor.

## Reactions among these elements
1. Dihydroxyacetone phosphate + NADH => Glycerol 3-phosphate + NAD; enzyme: Glycerol-3-phosphate dehydrogenase [NAD(+)], cytoplasmic (Gpd1)
2. Docosahexaenoyl-CoA + Glycerol 3-phosphate => Coenzyme A + LysoPA(22:6(4Z,7Z,10Z,13Z,16Z,19Z)/0:0); enzyme: Glycerol-3-phosphate acyltransferase (Gpam)
3. LysoPA(22:6(4Z,7Z,10Z,13Z,16Z,19Z)/0:0) + Stearoyl-CoA => PA(22:6(4Z,7Z,10Z,13Z,16Z,19Z)/18:0) + Coenzyme A; enzyme: 1-Acyl-sn-glycerol-3-phosphate acyltransferase epsilon (Agpat5)
4. Cytidine triphosphate + PA(22:6(4Z,7Z,10Z,13Z,16Z,19Z)/18:0) => Pyrophosphate + CDP-DG(22:6(4Z,7Z,10Z,13Z,16Z,19Z)/18:0); enzyme: Phosphatidate cytidylyltransferase 2 (Cds2)
5. CDP-DG(22:6(4Z,7Z,10Z,13Z,16Z,19Z)/18:0) + Glycerol 3-phosphate => PGP(22:6(4Z,7Z,10Z,13Z,16Z,19Z)/18:0) + Cytidine monophosphate; enzyme: CDP-diacylglycerol--glycerol-3-phosphate 3-phosphatidyltransferase, mitochondrial (Pgs1)

## Proteins
Glycerol-3-phosphate dehydrogenase [NAD(+)], cytoplasmic (Gpd1, P13707); Glycerol-3-phosphate dehydrogenase [NAD(+)], cytoplasmic (Gpd1, Q5DTS5); 1-Acyl-sn-glycerol-3-phosphate acyltransferase epsilon (Agpat5, Q9D1E8); 1-acyl-sn-glycerol-3-phosphate acyltransferase epsilon (Agpat5, Q8CGN6); Phosphatidate cytidylyltransferase 2 (Cds2, Q99L43); Phosphatidate cytidylyltransferase 2 (Cds2, Q6NSU1); CDP-diacylglycerol--glycerol-3-phosphate 3-phosphatidyltransferase, mitochondrial (Pgs1, Q8BHF7); CDP-diacylglycerol--glycerol-3-phosphate 3-phosphatidyltransferase, mitochondrial (Pgs1, Q8R4R7); Phosphatidylglycerophosphatase and protein-tyrosine phosphatase 1 (Ptpmt1, Q66GT5); Phosphatidylglycerophosphatase and protein-tyrosine phosphatase 1 (Ptpmt1, Q9D622); Glycerol-3-phosphate acyltransferase; Cardiolipin synthase

## Genes in the diagram
Gpam, Crls1

## Metabolites
CDP-DG(22:5(7Z,10Z,13Z,16Z,19Z)/22:5(7Z,10Z,13Z,16Z,19Z)); CDP-DG(22:6(4Z,7Z,10Z,13Z,16Z,19Z)/18:0); Coenzyme A; Cytidine monophosphate; Cytidine triphosphate; Dihydroxyacetone phosphate; Docosahexaenoyl-CoA; Glycerol 3-phosphate; Hydrogen Ion; LysoPA(22:6(4Z,7Z,10Z,13Z,16Z,19Z)/0:0); NAD; NADH; PA(22:6(4Z,7Z,10Z,13Z,16Z,19Z)/18:0); PG(16:0/16:0); PGP(22:6(4Z,7Z,10Z,13Z,16Z,19Z)/18:0); Phosphate; Pyrophosphate; Stearoyl-CoA; Water

## References
PMID 3027100, PMID 3755721, PMID 3015943, PMID 1721057, PMID 16682971, PMID 16141072